Lipopolysaccharide biosynthesis in Acinetobacter baumannii AB 1594 8
Subsystem of AGORA2 Acinetobacter baumannii AB 1594 8, a genome-scale metabolic model of Acinetobacter baumannii AB 1594 8, version 2.01. It holds 30 reactions and 11 genes.

- D-Arabinose 5-phosphate + H2O + Phosphoenolpyruvate <=> 3-Deoxy-D-manno-octulosonate 8-phosphate + phosphate in the cytosol. 3-deoxy-D-manno-octulosonic-acid 8-phosphate synthease, reversible (EC 2.5.1.55), encoded by B743_RS0103535.
- H2O + 3-Deoxy-D-manno-octulosonate 8-phosphate => 3-Deoxy-D-manno-2-octulosonate + phosphate in the cytosol. 3-deoxy-manno-octulosonate-8-phosphatase (EC 3.1.3.45), encoded by B743_RS0114135.
- CTP + 3-Deoxy-D-manno-2-octulosonate => CMP-3-deoxy-D-manno-octulosonate + Diphosphate in the cytosol. 3-deoxy-manno-octulosonate cytidylyltransferase (EC 2.7.7.38), encoded by B743_RS0117975.
- CMP-3-deoxy-D-manno-octulosonate + KDO-lipid IV(A) <=> CMP + H+ + KDO(2)-lipid IV(A) in the cytosol. 3-deoxy-D-manno-octulosonic acid transferase (EC 2.4.99.13), no gene assigned.
- Dodecanoyl-ACP (n-C12:0ACP) + KDO(2)-lipid IV(A) => acyl carrier protein + KDO(2)-lipid IV(A) with laurate in the cytosol. Endotoxin Synthesis (lauroyl transferase) (EC 2.3.1.-), encoded by B743_RS0100670 or B743_RS0119660 or B743_RS0114040.
- KDO(2)-lipid IV(A) with laurate + Myristoyl-ACP (n-C14:0ACP) => acyl carrier protein + KDO(2)-lipid (A) in the cytosol. Endotoxin Synthesis (myristoyl transferase) (EC 2.3.1.-), no gene assigned.
- ADP-L-glycero-D-manno-heptose + KDO(2)-lipid (A) => ADP + H+ + heptosyl-kdo2-lipidA in the cytosol. heptosyltransferase I (LPS core synthesis) (EC 2.4.1.-), no gene assigned.
- ADP-L-glycero-D-manno-heptose + heptosyl-kdo2-lipidA => ADP + H+ + heptosyl-heptosyl-kdo2-lipidA in the cytosol. heptosyltransferase II (LPS core synthesis) (EC 2.4.1.-), no gene assigned.
- ATP + heptosyl-heptosyl-kdo2-lipidA => ADP + H+ + phospho-heptosyl-heptosyl-kdo2-lipidA in the cytosol. LPS heptose kinase I (LPS core synthesis) (EC 2.7.1.166), no gene assigned.
- ADP-L-glycero-D-manno-heptose + phospho-heptosyl-heptosyl-kdo2-lipidA => ADP + H+ + heptosyl-phospho-heptosyl-heptosyl-kdo2-lipidA in the cytosol. heptosyltransferase III (LPS core synthesis) (EC 2.4.1.-), no gene assigned.
- ATP + heptosyl-phospho-heptosyl-heptosyl-kdo2-lipidA => ADP + H+ + phospho-heptosyl-phospho-heptosyl-heptosyl-kdo2-lipidA in the cytosol. LPS heptose kinase II (LPS core synthesis) (EC 2.7.1.167), no gene assigned.
- CMP-3-deoxy-D-manno-octulosonate + phospho-heptosyl-phospho-heptosyl-heptosyl-kdo2-lipidA => CMP + H+ + kdo-phospho-heptosyl-phospho-heptosyl-heptosyl-kdo2-lipidA in the cytosol. 3-deoxy-D-manno-octulosonic acid transferase III (LPS core biosynthesis) (EC 2.4.99.12), no gene assigned.
- dTDP-L-rhamnose + kdo-phospho-heptosyl-phospho-heptosyl-heptosyl-kdo2-lipidA => dTDP + H+ + inner core oligosaccharide lipid A (E coli) in the cytosol. rhamnosyltransferase I (LPS core biosynthesis) (EC 2.4.1.-), no gene assigned.
- inner core oligosaccharide lipid A (E coli) + UDPglucose => glucosyl-inner core oligosaccharide lipid A + H+ + UDP in the cytosol. glucosyltransferase I (LPS core synthesis) (EC 2.4.1.-), no gene assigned.
- glucosyl-inner core oligosaccharide lipid A + UDPglucose => galactosyl-glucosyl-inner core oligosaccharide lipid A + H+ + UDP in the cytosol. galactosyltransferase I (LPS core synthesis) (EC 2.4.1.-), no gene assigned.
- galactosyl-glucosyl-inner core oligosaccharide lipid A + UDPglucose => glucosyl-galactosyl-glucosyl-inner core oligosaccharide lipid A + H+ + UDP in the cytosol. glucosyltransferase II (LPS core synthesis) (EC 2.4.1.-), no gene assigned.
- glucosyl-galactosyl-glucosyl-inner core oligosaccharide lipid A + UDPglucose => glucosyl-glucosyl-galactosyl-glucosyl-inner core oligosaccharide lipid A + H+ + UDP in the cytosol. glucosyltransferase III (LPS core synthesis) (EC 2.4.1.-), no gene assigned.
- ADP-L-glycero-D-manno-heptose + glucosyl-glucosyl-galactosyl-glucosyl-inner core oligosaccharide lipid A => ADP + core oligosaccharide lipid A + H+ in the cytosol. heptosyltransferase IV (LPS core synthesis) (EC 2.4.1.56), no gene assigned.
- CMP-3-deoxy-D-manno-octulosonate + 2,3,23-Tetrakis(beta-hydroxymyristoyl)-D-glucosaminyl-1,6-beta-D-glucosamine 1,4-bisphosphate => CMP + H+ + KDO-lipid IV(A) in the cytosol. 3-deoxy-D-manno-octulosonic acid transferase (EC 2.4.99.12), no gene assigned.
- Sedoheptulose 7-phosphate <=> D-Glycero-D-manno-heptose 7-phosphate in the cytosol. sedoheptulose 7-phosphate isomerase (reversible) (EC 5.3.1.-), no gene assigned.
- ATP + D-Glycero-D-manno-heptose 7-phosphate => ADP + D-Glycero-D-manno-heptose 1,7-bisphosphate + H+ in the cytosol. D-glycero-D-manno-heptose 7-phosphate kinase (EC 2.7.1.167, 2.7.7.70), no gene assigned.
- D-Glycero-D-manno-heptose 1,7-bisphosphate + H2O => D-Glycero-D-manno-heptose 1-phosphate + phosphate in the cytosol. D-glycero-D-manno-heptose 1,7-bisphosphate phosphatase (EC 3.1.3.82, 3.1.3.83), no gene assigned.
- ATP + D-Glycero-D-manno-heptose 1-phosphate + H+ => ADP-D-glycero-D-manno-heptose + Diphosphate in the cytosol. D-glycero-D-manno-hepose 1-phosphate adenyltransferase (EC 2.7.1.167, 2.7.7.70), no gene assigned.
- ADP-D-glycero-D-manno-heptose => ADP-L-glycero-D-manno-heptose in the cytosol. ADP-D-glycero-D-manno-heptose epimerase (EC 5.1.3.20), no gene assigned.
- dTDP-4-dehydro-6-deoxy-L-mannose(2-) + H+ + NADPH <=> dTDP-L-rhamnose + NADP+ in the cytosol. dTDP-4-dehydrorhamnose reductase, reversible (EC 1.1.1.133), no gene assigned.
- H2O + UDP-3-O-(3-hydroxytetradecanoyl)-N-acetylglucosamine => Acetate + UDP-3-O-(3-hydroxytetradecanoyl)-D-glucosamine in the cytosol. UDP-3-O-acetylglucosamine deacetylase (EC 3.5.1.108), encoded by B743_RS0106905.
- (R)-3-Hydroxytetradecanoyl-[acyl-carrier protein] + UDP-3-O-(3-hydroxytetradecanoyl)-D-glucosamine => acyl carrier protein + H+ + UDP-2,3-bis(3-hydroxytetradecanoyl)glucosamine in the cytosol. UDP-3-O-(3-hydroxymyristoyl)glucosamine acyltransferase (EC 2.3.1.191), encoded by B743_RS0112150.
- 2,3-Bis(3-hydroxytetradecanoyl)-beta-D-glucosaminyl 1-phosphate + UDP-2,3-bis(3-hydroxytetradecanoyl)glucosamine => H+ + Lipid A Disaccharide + UDP in the cytosol. Lipid A disaccaride synthase (EC 2.4.1.182), encoded by B743_RS0115460.
- ATP + Lipid A Disaccharide => ADP + H+ + 2,3,23-Tetrakis(beta-hydroxymyristoyl)-D-glucosaminyl-1,6-beta-D-glucosamine 1,4-bisphosphate in the cytosol. Tetraacyldisaccharide 4kinase (EC 2.7.1.130), encoded by B743_RS0117970.
- H2O + UDP-2,3-bis(3-hydroxytetradecanoyl)glucosamine => 2 H+ + 2,3-Bis(3-hydroxytetradecanoyl)-beta-D-glucosaminyl 1-phosphate + UMP in the cytosol. UDP-sugar hydrolase (EC 3.6.1.45), encoded by B743_RS0103355.